Organism: Bos taurus
Category: Metabolite Pathway / Metabolic
Propagated by homology from SMP0025845

Description:
A triglyceride (TG, triacylglycerol, TAG, or triacylglyceride) is an ester derived from glycerol and three fatty acids. Triglycerides are the main constituents of body fat in humans and other animals, as well as vegetable fat. They are also present in the blood to enable the bidirectional transference of adipose fat and blood glucose from the liver, and are a major component of human skin oils. (Wikipedia) De novo biosynthesis of triglycerides is also known as the phosphatidic acid pathway, and it is mainly associated with the liver and adipose tissue. All membrane-localized enzymes are coloured dark green in the image. First, dihydroxyacetone phosphate (or glycerone phosphate) from glycolysis is used by the cytosolic enzyme glycerol-3-phosphate dehydrogenase [NAD(+)] to synthesize sn-glycerol 3-phosphate. Second, the mitochondrial outer membrane enzyme glycerol-3-phosphate acyltransferase esterifies an acyl-group to the sn-1 position of sn-glycerol 3-phosphate to form 1-acyl-sn-glycerol 3-phosphate (lysophosphatidic acid or LPA). The next three steps are localized to the endoplasmic reticulum membrane. The enzyme 1-acyl-sn-glycerol-3-phosphate acyltransferase converts LPA into phosphatidic acid (1,2-diacyl-sn-glycerol 3-phosphate) by esterifying an acyl-group to the sn-2 position of the glycerol backbone. Next, magnesium-dependent phosphatidate phosphatase catalyzes the conversion of phosphatidic acid into diacylglycerol. Last, the enzyme diacylglycerol O-acyltransferase synthesizes triacylglycerol from diacylglycerol and a fatty acyl-CoA.

Reactions among these elements:
1. Dihydroxyacetone phosphate + NADH => Glycerol 3-phosphate + NAD; enzyme: Glycerol-3-phosphate dehydrogenase [NAD(+)], cytoplasmic (GPD1)
2. Stearidonoyl-CoA + Glycerol 3-phosphate => Coenzyme A + LysoPA(18:4(6Z,9Z,12Z,15Z)/0:0); enzyme: Glycerol-3-phosphate acyltransferase (GNPAT)
3. LysoPA(18:4(6Z,9Z,12Z,15Z)/0:0) + Linoleoyl-CoA => Coenzyme A + PA(18:4(6Z,9Z,12Z,15Z)/18:2(9Z,12Z)); enzyme: 1-Acyl-sn-glycerol-3-phosphate acyltransferase
4. PA(18:4(6Z,9Z,12Z,15Z)/18:2(9Z,12Z)) + Water => DG(18:4(6Z,9Z,12Z,15Z)/18:2(9Z,12Z)/0:0) + Phosphate; enzyme: Phosphatidate phosphatase
5. DG(18:4(6Z,9Z,12Z,15Z)/18:2(9Z,12Z)/0:0) + Eicosapentaenoyl-CoA => TG(18:4(6Z,9Z,12Z,15Z)/18:2(9Z,12Z)/20:5(5Z,8Z,11Z,14Z,17Z)) + Coenzyme A; enzyme: Diacylglycerol O-acyltransferase

Proteins:
Glycerol-3-phosphate dehydrogenase [NAD(+)], cytoplasmic (GPD1, Q5EA88)

Metabolites:
Coenzyme A; DG(18:4(6Z,9Z,12Z,15Z)/18:2(9Z,12Z)/0:0); Dihydroxyacetone phosphate; Eicosapentaenoyl-CoA; Glycerol 3-phosphate; Hydrogen Ion; Linoleoyl-CoA; LysoPA(18:4(6Z,9Z,12Z,15Z)/0:0); NAD; NADH; PA(18:4(6Z,9Z,12Z,15Z)/18:2(9Z,12Z)); Phosphate; Stearidonoyl-CoA; TG(18:4(6Z,9Z,12Z,15Z)/18:2(9Z,12Z)/20:5(5Z,8Z,11Z,14Z,17Z)); Water

References:
PMID 16305752, PMID 16276094, PMID 11860120, PMID 19393038, PMID 11827942, PMID 12077321

Pathway: De Novo Triacylglycerol Biosynthesis TG(18:4(6Z,9Z,12Z,15Z)/18:2(9Z,12Z)/20:5(5Z,8Z,11Z,14Z,17Z)) (SMP0158008, PW159677)